1196189.3 (emmamglass/PATHGENN): Pentose phosphate pathway
Organism: Listeria monocytogenes serotype 1/2a str. 10-1046
19 reactions and 48 genes.
The model file names no subsystems; reactions are grouped by the subsystem or pathway that their identifiers have in BiGG, VMH, KEGG or MetaCyc, so a group may be only a fragment of its pathway.
Identifiers like lmo:lmo1954 are KEGG genes, often of other species, which seem to stand in for this genome's matching genes.

1. Phosphoglucomutase, EC 5.4.2.2, 5.4.2.7
   Ribose 1-phosphate ⇌ alpha-D-Ribose 5-phosphate  (cytosol)
   Genes: lmo:lmo1954 or lmn:LM5578_2670 or salx:SALLE_v1c03860

2. Transketolase, EC 2.2.1.1
   D-Xylulose5-phosphate + alpha-D-Ribose 5-phosphate ⇌ Glyceraldehyde3-phosphate + Sedoheptulose7-phosphate  (cytosol)
   Genes: apv:Apar_0129 or lmn:LM5578_1114 or lmo:lmo2660 or lmo:lmo1033 or lmn:LM5578_1443 or lmn:LM5578_0377

3. Transaldolase, EC 2.2.1.2
   Sedoheptulose7-phosphate + Glyceraldehyde3-phosphate ⇌ D-fructose-6-phosphate + D-Erythrose4-phosphate  (cytosol)
   Genes: lmo:lmo2743 or lmo:lmo0343 or carn:FPV25_01390 or aoe:Clos_2596

4. D-Fructose 6-phosphate:D-glyceraldehyde-3-phosphate glycolaldehyde transferase, EC 2.2.1.1
   D-Xylulose5-phosphate + D-Erythrose4-phosphate ⇌ Glyceraldehyde3-phosphate + 6-O-phosphonato-beta-D-fructofuranose  (cytosol)
   Genes: apv:Apar_0129 or lmn:LM5578_1114 or lmo:lmo2660 or lmo:lmo1033 or lmn:LM5578_1443 or lmn:LM5578_0377

5. 2-Dehydro-3-Deoxy-D-Gluconate-6-Phosphate D-Glyceraldehyde-3-Phosphate-Lyase, EC 4.1.2.-, 4.1.2.14
   2-Keto-3-deoxy-6-phosphogluconate ⇌ Pyruvate + Glyceraldehyde3-phosphate  (cytosol)
   Genes: lsg:lse_2550 or lmr:LMR479A_2079

6. 2-Deoxy-D-Ribose-5-Phosphate Acetaldehyde-Lyase (D-Glyceraldehyde-3-Phosphate-Forming), EC 4.1.2.4
   deoxyribose-5-phosphate ⇌ Acetaldehyde + Glyceraldehyde3-phosphate  (cytosol)
   Genes: lmn:LM5578_2197

7. D-Arabino-Hex-3-Ulose-6-Phosphate Isomerase, EC 5.3.1.27
   D-arabino-6-Phospho-hex-3-ulose ⇌ 6-O-phosphonato-beta-D-fructofuranose  (cytosol)
   Genes: ciu:G4D55_20120 or jeo:JMA_08730

8. 2-Deoxy-D-ribose 1-phosphate 1,5-phosphomutase, EC 5.4.2.7
   deoxyribose-1-phosphate ⇌ deoxyribose-5-phosphate  (cytosol)
   Genes: lmo:lmo1954

9. Deoxyribokinase, EC 2.7.1.15
   ADP + H+ + deoxyribose-5-phosphate ⇌ Thyminose + ATP  (cytosol)
   Genes: pvl:AOB99_08105 or pmai:CF386_10705 or mbj:KQ51_01759 or sera:Ser39006_001455

10. 6-phosphoglucose dehydrogenase, EC 1.1.1.49
   NADP + beta-D-Glucose 6-phosphate ⇌ 6-phospho-D-glucono-1-5-lactone + NADPH + H+  (cytosol)
   Genes: lmn:LM5578_2179

11. 6-Phosphogluconolactonase, EC 3.1.1.31
   H2O + 6-phospho-D-glucono-1-5-lactone ⇌ H+ + 6-Phospho-D-gluconate  (cytosol)
   Genes: lmn:LM5578_0586

12. Gluconokinase, EC 2.7.1.12
   GLCN + ATP ⇌ 6-Phospho-D-gluconate + ADP + H+  (cytosol)
   Genes: lmo:lmo2712

13. Phosphogluconate Dehydrogenase (Decarboxylating), EC 1.1.1.351, 1.1.1.44
   NADP + 6-Phospho-D-gluconate ⇌ NADPH + CO2 + D-Ribulose5-phosphate  (cytosol)
   Genes: lmo:lmo1376 or mkr:MKOR_00050 or snu:SPNA45_01674

14. Erythrose-4-Phosphate Epimerase, EC 5.1.3.1
   D-Ribulose5-phosphate ⇌ D-Xylulose5-phosphate  (cytosol)
   Genes: lmn:LM5578_0201 or cml:BN424_1535 or lmo:lmo2661 or lmn:LM5578_0522 or lmn:LM5578_2020 or lmn:LM5578_0528 or lmo:lmo0735

15. 5-phosphoribose isomerase, EC 5.3.1.6
   ribose-5-phosphate ⇌ D-Ribulose5-phosphate  (cytosol)
   Genes: lmn:LM5578_0816 or lmn:LM5578_0521 or lmom:IJ09_11365 or lmo:lmo0345 or twi:Thewi_0157 or lmo:lmo2662 or lmn:LM5578_1057

16. ATP:(R)-glycerate 2-phosphotransferase, EC 2.7.1.-, 2.7.1.165, 2.7.1.31
   Glycerate + ATP ⇌ ADP + H+ + 2-Phospho-D-glycerate  (cytosol)
   Genes: caer:CSV91_07250 or lmn:LM5578_0025 or lmn:LM5578_0123

17. Ribokinase, EC 2.7.1.15
   D-Ribose + ATP ⇌ ADP + H+ + ribose-5-phosphate  (cytosol)
   Genes: pvl:AOB99_08105 or pmai:CF386_10705 or mbj:KQ51_01759 or sera:Ser39006_001455

18. 5-phosphoribose pyrophosphorylase, EC 2.7.6.1
   ATP + ribose-5-phosphate ⇌ AMP + H+ + PRPP  (cytosol)
   Genes: lmo:lmo0509 or lmo:lmo0199

19. ATP:2-dehydro-3-deoxy-D-gluconate 6-phosphotransferase, EC 2.7.1.45
   2-keto-3-deoxygluconate + ATP ⇌ 2-Dehydro-3-deoxy-D-galactonate 6-phosphate + ADP + H+  (cytosol)
   Genes: sulz:C1J03_17390